Fatty Acid Degradation in Intestinimonas butyriciproducens
Subsystem of 1297617.0 (lanl/friendlyNets), a genome-scale metabolic model of Intestinimonas butyriciproducens. It holds 11 reactions and 24 genes.
The model file names no subsystems; reactions are grouped by the subsystem or pathway that their identifiers have in BiGG, VMH, KEGG or MetaCyc, so a group may be only a fragment of its pathway.

1. Octanoyl-CoA:oxygen 2-oxidoreductase (rxn02679_c0), EC 1.3.3.6, 1.3.99.-, 1.3.99.13
   FAD + Octanoyl-CoA + H+ <=> FADH2 + (2E)-Octenoyl-CoA  (cytosol)
   Genes: SRB521_RS12475 or SRB521_RS01680 or SRB521_RS11320 or SRB521_RS12480 or SRB521_RS01760 or SRB521_RS15225 or SRB521_RS09540

2. (S)-3-Hydroxybutanoyl-CoA:NAD+ oxidoreductase (rxn01451_c0), EC 1.1.1.211, 1.1.1.35
   NAD + (S)-3-Hydroxybutyryl-CoA <=> NADH + H+ + Acetoacetyl-CoA  (cytosol)
   Genes: SRB521_RS13475 or SRB521_RS03225 or SRB521_RS03255 or SRB521_RS04105 or SRB521_RS13450 or SRB521_RS04095 or SRB521_RS03190 or SRB521_RS04090 or SRB521_RS09545 or SRB521_RS12490 or SRB521_RS12445 or SRB521_RS01755 or SRB521_RS11310

3. Acetyl-CoA:acetyl-CoA C-acetyltransferase (rxn00178_c0), EC 2.3.1.9
   2 Acetyl-CoA <=> CoA + Acetoacetyl-CoA  (cytosol)
   Genes: SRB521_RS13925 or SRB521_RS03160 or SRB521_RS15655 or SRB521_RS04125 or SRB521_RS13925 or SRB521_RS03160 or SRB521_RS15655 or SRB521_RS04125

4. Lauroyl-CoA:(acceptor) 2,3-oxidoreductase (rxn02720_c0), EC 1.3.3.6, 1.3.99.-, 1.3.99.13
   Lauroyl-CoA + FAD + H+ <=> (2E)-Dodecenoyl-CoA + FADH2  (cytosol)
   Genes: SRB521_RS12475 or SRB521_RS01680 or SRB521_RS11320 or SRB521_RS12480 or SRB521_RS01760 or SRB521_RS15225 or SRB521_RS09540

5. Decanoyl-CoA:(acceptor) 2,3-oxidoreductase (rxn03253_c0), EC 1.3.3.6, 1.3.99.-, 1.3.99.13
   Decanoyl-CoA + FAD + H+ <=> FADH2 + (2E)-Decenoyl-CoA  (cytosol)
   Genes: SRB521_RS12475 or SRB521_RS01680 or SRB521_RS11320 or SRB521_RS12480 or SRB521_RS01760 or SRB521_RS15225 or SRB521_RS09540

6. Glutaryl-CoA:(acceptor) 2,3-oxidoreductase (decarboxylating) (rxn01802_c0), EC 1.3.99.7
   Glutaryl-CoA + FAD + H+ => CO2 + Crotonyl-CoA + FADH2  (cytosol)
   Genes: SRB521_RS12475 or SRB521_RS01680

7. Butanoyl-CoA:oxygen 2-oxidoreductase (rxn00872_c0), EC 1.3.3.6, 1.3.8.1, 1.3.99.-
   Crotonyl-CoA + FADH2 => FAD + H+ + Butyryl-CoA  (cytosol)
   Genes: SRB521_RS12475 or SRB521_RS01680 or SRB521_RS11320 or SRB521_RS12480 or SRB521_RS01760 or SRB521_RS15225 or SRB521_RS09540

8. (S)-3-Hydroxybutanoyl-CoA hydro-lyase (rxn02167_c0), EC 4.2.1.-, 4.2.1.17, 4.2.1.55
   (S)-3-Hydroxybutyryl-CoA <=> H2O + Crotonyl-CoA  (cytosol)
   Genes: SRB521_RS13450 or SRB521_RS04095 or SRB521_RS03190 or SRB521_RS04090 or SRB521_RS09545 or SRB521_RS12490 or SRB521_RS12445 or SRB521_RS01755 or SRB521_RS11310

9. Tetradecanoyl-CoA:(acceptor) 2,3-oxidoreductase (rxn02803_c0), EC 1.3.3.6, 1.3.99.-, 1.3.99.13
   FAD + H+ + Myristoyl-CoA <=> (2E)-Tetradecenoyl-CoA + FADH2  (cytosol)
   Genes: SRB521_RS12475 or SRB521_RS01680

10. Palmitoyl-CoA:oxygen 2-oxidoreductase (rxn00946_c0), EC 1.3.3.6, 1.3.8.9, 1.3.99.-
   FAD + H+ + Palmitoyl-CoA <=> FADH2 + (2E)-Hexadecenoyl-CoA  (cytosol)
   Genes: SRB521_RS12475 or SRB521_RS01680 or SRB521_RS11320 or SRB521_RS12480 or SRB521_RS01760 or SRB521_RS15225 or SRB521_RS09540

11. Hexanoyl-CoA:(acceptor) 2,3-oxidoreductase (rxn03251_c0), EC 1.3.3.6, 1.3.8.1, 1.3.99.-
   FAD + H+ + Hexanoyl-CoA <=> (2E)-Hexenoyl-CoA + FADH2  (cytosol)
   Genes: SRB521_RS12475 or SRB521_RS01680 or SRB521_RS11320 or SRB521_RS12480 or SRB521_RS01760 or SRB521_RS15225 or SRB521_RS09540